One subsystem of Phycisphaera-mikurensis (paromita98/RECONSTRUCTION-OF-GENOME-SCALE-METABOLIC-MODEL), a genome-scale metabolic model of Phycisphaera mikurensis: 17 reactions.

- NAD + Ethanol <=> H+ + NADH + Acetaldehyde in the cytosol. Ethanol:NAD+ oxidoreductase (EC 1.1.1.1), no gene assigned.
- NAD + Glycerol <=> H+ + NADH + D-Glyceraldehyde in the cytosol. Glycerol:NAD+ oxidoreductase (EC 1.1.1.1), no gene assigned.
- NAD + Retinol <=> H+ + NADH + Retinal in the cytosol. Retinol:NAD+ oxidoreductase (EC 1.1.1.1), no gene assigned.
- H+ + NADH + Propanal <=> NAD + Optal in the cytosol. Propane-1,3-diol:NAD+ 1-oxidoreductase (EC 1.1.1.1), no gene assigned.
- NAD + 2-phenylethanol <=> H+ + NADH + alpha-Tolualdehyde in the cytosol. Phenylethylalcohol:NAD+ oxidoreductase (EC 1.1.1.1), no gene assigned.
- NAD + Tyrosol <=> H+ + NADH + 4-Hydroxyphenylacetaldehyde in the cytosol. 4-Hydroxyphenylethanol:NAD+ oxidoreductase (EC 1.1.1.1), no gene assigned.
- NAD + 5beta-Cholestane-3alpha,7alpha,26-triol <=> H+ + NADH + 3alpha,7alpha-Dihydroxy-5beta-cholestan-26-al in the cytosol. rxn03282 (EC 1.1.1.1), no gene assigned.
- NAD + 3,4-Dihydroxyphenylethyleneglycol <=> H+ + NADH + 3,4-Dihydroxymandelaldehyde in the cytosol. 3,4-Dihydroxyphenylethyleneglycol:NAD+ oxidoreductase (EC 1.1.1.1), no gene assigned.
- NAD + Isoamyl alcohol <=> H+ + NADH + 3-Methylbutanal in the cytosol. 3-Methylbutanol:NAD(P) oxidoreductase (EC 1.1.1.1), no gene assigned.
- NAD + 1-Naphthalenemethanol <=> H+ + NADH + 1-Naphthaldehyde in the cytosol. 1-hydroxymethylnaphthalene:NAD+ oxidoreductase (EC 1.1.1.1), no gene assigned.
- NAD + (2-Naphthyl)methanol <=> H+ + NADH + 2-Naphthaldehyde in the cytosol. (2-naphthyl)methanol:NAD+ oxidoreductase (EC 1.1.1.1), no gene assigned.
- H+ + NADH + Chloral hydrate => H2O + NAD + Trichloroethanol in the cytosol. Trichloroethanol:NAD+ oxidoreductase (EC 1.1.1.1), no gene assigned.
- H+ + NADH + Aldophosphamide <=> NAD + Alcophosphamide in the cytosol. alcophosphamide:NAD+ oxidoreductase (EC 1.1.1.1), no gene assigned.
- NAD + 2-Phenyl-1,3-propanediol monocarbamate <=> H+ + NADH + 3-Carbamoyl-2-phenylpropionaldehyde in the cytosol. 2-phenyl-1,3-propanediol monocarbamate:NAD+ oxidoreductase (EC 1.1.1.1), no gene assigned.
- NAD + 4-Hydroxy-5-phenyltetrahydro-1,3-oxazin-2-one <=> H+ + NADH + 5-Phenyl-1,3-oxazinane-2,4-dione in the cytosol. 4-hydroxy-5-phenyltetrahydro-1,3-oxazin-2-one:NAD+ oxidoreductase (EC 1.1.1.1), no gene assigned.
- NAD + trans-3-Chloro-2-propene-1-ol <=> H+ + NADH + 3-Chloroallyl aldehyde in the cytosol. trans-3-Chloro-2-propene-1-ol:NAD+ oxidoreductase (EC 1.1.1.1), no gene assigned.
- NAD + cis-3-Chloro-2-propene-1-ol <=> H+ + NADH + cis-3-Chloroallyl aldehyde in the cytosol. cis-3-Chloro-2-propene-1-ol:NAD+ oxidoreductase (EC 1.1.1.1), no gene assigned.

Subsystem: acetylene degradation